One subsystem of S. cerevisiae genome-scale model (desmondlun/MOST), a genome-scale metabolic model of an organism or community that the file does not name: 7 reactions.

1. Glutamate--cysteine ligase, EC 6.3.2.2
   ATP + L-cysteine + L-glutamate => ADP + gamma-L-glutamyl-L-cysteine + phosphate  (cytosol)

2. Glutathione synthetase, EC 6.3.2.3
   ATP + gamma-L-glutamyl-L-cysteine + glycine => ADP + glutathione + phosphate  (cytosol)

3. Glutathione peroxidase 2, EC 1.11.1.9
   2 glutathione + hydrogen peroxide <=> oxidized glutathione  (cytosol)

4. Peroxiredoxin HYR1, EC 1.11.1.15
   2 glutathione + hydrogen peroxide <=> oxidized glutathione  (cytosol)

5. Glutathione peroxidase 1, EC 1.11.1.9
   2 glutathione + hydrogen peroxide <=> oxidized glutathione  (cytosol)

6. Glutathione reductase, EC 1.8.1.7
   NADPH + oxidized glutathione => glutathione + NADP(+)  (cytosol)

7. Gamma-glutamyltransferase, EC 2.3.2.2
   glutathione + L-alanine => L-cysteinylglycine + R-S-alanylglycine  (cytosol)

Subsystem: Glutathione metabolism